AGORA 1.03 Lactobacillus reuteri F275, JCM 1112: Folate metabolism
Organism: Lactobacillus reuteri F275, JCM 1112
18 reactions and 11 genes.

1. alkaline phosphatase (Dihydroneopterin), EC 3.1.3.1
   7,8-dihydroneopterin 3-triphosphate(4-) + 3 H2O -> Dihydroneopterin + 2 H+ + 3 phosphate  (cytosol)
   Genes: 557433.3.peg.1826

2. dihydroneopterin aldolase
   Dihydroneopterin -> 2-Amino-4-hydroxy-6-hydroxymethyl-7,8-dihydropteridine + glycolaldehyde  (cytosol)
   Genes: 557433.3.peg.1331

3. dihydropteroate synthase
   2-Amino-4-hydroxy-6-hydroxymethyl-7,8-dihydropteridine + 4-Aminobenzoate -> Dihydropteroate + H2O  (cytosol)
   Genes: 557433.3.peg.1326

4. dihydrofolate synthase, EC 6.3.2.12, 6.3.2.17
   ATP + Dihydropteroate + L-glutamate(1-) -> ADP + 7,8-Dihydrofolate + H+ + phosphate  (cytosol)
   Genes: 557433.3.peg.1328 or 557433.3.peg.529

5. dihydrofolate reductase
   7,8-Dihydrofolate + NADP+ <-> Folate + NADPH  (cytosol)
   Genes: 557433.3.peg.790

6. Dihydrofolate Reductase, EC 1.5.1.3
   7,8-Dihydrofolate + H+ + NADPH <-> NADP+ + 5,6,7,8-Tetrahydrofolate  (cytosol)
   Genes: 557433.3.peg.790

7. TetrahydrofolateL-glutamate gamma-ligase (ADP-forming), EC 6.3.2.17
   ATP + L-glutamate(1-) + 5,6,7,8-Tetrahydrofolate -> ADP + H+ + phosphate + Tetrahydrofolyl-[Glu](2)  (cytosol)
   Genes: 557433.3.peg.1328 or 557433.3.peg.529

8. Formate-Tetrahydrofolate Ligase
   ATP + Formate + 5,6,7,8-Tetrahydrofolate -> 10-Formyltetrahydrofolate + ADP + phosphate  (cytosol)
   Genes: 557433.3.peg.134

9. Folylpolyglutamate Synthetase (10Fthf)
   10-Formyltetrahydrofolate + ATP + 4 L-glutamate(1-) -> 10-formyltetrahydrofolate-[Glu](5) + ADP + 3 H2O + H+ + phosphate  (cytosol)
   Genes: 557433.3.peg.1328 or 557433.3.peg.529

10. Methenyltetrahydrofolate Cyclohydrolase, EC 1.5.1.15, 3.5.4.9
   H2O + 5,10-Methenyltetrahydrofolate <-> 10-Formyltetrahydrofolate + H+  (cytosol)
   Genes: 557433.3.peg.1231 or 557433.3.peg.134

11. 2-amino-4-hydroxy-6-hydroxymethyldihydropteridine diphosphokinase
   2-Amino-4-hydroxy-6-hydroxymethyl-7,8-dihydropteridine + ATP -> 2-Amino-4-hydroxy-6-hydroxymethyl-7,8-dihydropteridine diphosphate + AMP + H+  (cytosol)
   Genes: 557433.3.peg.1330

12. dihydropteroate synthase, EC 2.5.1.15
   2-Amino-4-hydroxy-6-hydroxymethyl-7,8-dihydropteridine diphosphate + 4-Aminobenzoate -> Dihydropteroate + Diphosphate  (cytosol)
   Genes: 557433.3.peg.1326

13. 5-Formethyltetrahydrofolate Cyclo-Ligase, EC 6.3.3.2
   5-formyltetrahydrofolate(2-) + ATP -> ADP + 5,10-Methenyltetrahydrofolate + phosphate  (cytosol)
   Genes: 557433.3.peg.1258

14. Methylenetetrahydrofolate Dehydrogenase (NADP), EC 1.5.1.5
   5,10-Methylenetetrahydrofolate + NADP+ <-> 5,10-Methenyltetrahydrofolate + NADPH  (cytosol)
   Genes: 557433.3.peg.1231

15. GTP 7, 8-8, 9-Dihydrolase, EC 3.5.4.16
   GTP + H2O -> Formamidopyrimidine nucleoside triphosphate  (cytosol)
   Genes: 557433.3.peg.1329

16. Formamidopyrimidine Nucleoside Triphosphate 7, 8-8, 9-Dihydrolase, EC 3.5.4.16
   Formamidopyrimidine nucleoside triphosphate + H2O -> 2,5-Diaminopyrimidine nucleoside triphosphate + Formate + H+  (cytosol)
   Genes: 557433.3.peg.1329

17. GTP 7, 8-8, 9-Dihydrolase, EC 3.5.4.16
   2,5-Diaminopyrimidine nucleoside triphosphate -> 2,5-Diamino-6-(5-triphosphoryl-3,4-trihydroxy-2-oxopentyl)- amino-4-oxopyrimidine  (cytosol)
   Genes: 557433.3.peg.1329

18. 2-Amino-4-Hydroxy-6- (Erythro-1, 2, 3-Trihydroxypropyl) Dihydropteridine Triphosphate 7, 8-8, 9-Dihydrolase, EC 3.5.4.16
   7,8-dihydroneopterin 3-triphosphate(4-) + H2O -> 2,5-Diamino-6-(5-triphosphoryl-3,4-trihydroxy-2-oxopentyl)- amino-4-oxopyrimidine  (cytosol)
   Genes: 557433.3.peg.1329

Genes: 557433.3.peg.1826, 557433.3.peg.790, 557433.3.peg.1328, 557433.3.peg.529, 557433.3.peg.1331, 557433.3.peg.1326, 557433.3.peg.1258, 557433.3.peg.134, 557433.3.peg.1330, 557433.3.peg.1231, 557433.3.peg.1329